One subsystem of AGORA2 Acinetobacter baumannii AB 908 13, a genome-scale metabolic model of Acinetobacter baumannii AB 908 13, version 2.01: 5 reactions and 4 genes.

- ATP + H+ + Propionate -> Propinol adenylate + Diphosphate in the cytosol. Propanoate:CoA ligase (AMP-forming) irreversible, encoded by B763_RS0114030.
- Propinol adenylate + CoA <-> AMP + H+ + Propanoyl-CoA in the cytosol. Propinol Adenylate:Coa Ligase (AMP-Forming) Ec:6.2.1.17 Ec:6.2.1.1, encoded by B763_RS0114030.
- ATP + D-glycerate -> 3-Phospho-D-glycerate + ADP + H+ in the cytosol. ATP:(R)-Glycerate 3-Phosphotransferase Ec:2.7.1.31, encoded by B763_RS0107355.
- Isocitrate + NADP+ <-> oxalatosuccinate(3-) + H+ + NADPH in the cytosol. Isocitrate:NADP+ Oxidoreductase (Decarboxylating) Ec:1.1.1.42, encoded by B763_RS0112495 or B763_RS0108000.
- oxalatosuccinate(3-) + H+ -> 2-Oxoglutarate + CO2 in the cytosol. Oxalosuccinate:NADP+ Oxidoreductase (Decarboxylating) Ec:1.1.1.42, encoded by B763_RS0108000 or B763_RS0112495.

Subsystem: Unassigned